Folate metabolism in Staphylococcus aureus M0240
Subsystem of AGORA2 Staphylococcus aureus M0240, a genome-scale metabolic model of Staphylococcus aureus M0240, version 2.01. It holds 24 reactions and 18 genes.

1. 4-amino-4-deoxychorismate synthase, EC 2.6.1.85
   chorismate + L-glutamine → 4-amino-4-deoxychorismate + L-glutamate  (cytosol)
   Genes: 1224923.3.585_21.peg or 1224923.3.586_22.peg

2. 4-aminobenzoate synthase, EC 4.1.3.38
   4-amino-4-deoxychorismate → 4-Aminobenzoate + H+ + Pyruvate  (cytosol)
   Genes: 1224923.3.586_22.peg or 1224923.3.587.peg

3. dihydropteroate synthase, EC 2.5.1.15
   2-Amino-4-hydroxy-6-hydroxymethyl-7,8-dihydropteridine + 4-Aminobenzoate → Dihydropteroate + H2O  (cytosol)
   Genes: B956_RS09745

4. dihydrofolate synthase, EC 6.3.2.12
   ATP + Dihydropteroate + L-glutamate → ADP + 7,8-Dihydrofolate + H+ + phosphate  (cytosol)
   Genes: 1224923.3.1566_11_19.peg

5. dihydrofolate reductase, EC 1.5.1.3
   7,8-Dihydrofolate + NADP+ ⇌ Folate + NADPH  (cytosol)
   Genes: B956_RS14455

6. Dihydrofolate Reductase, EC 1.5.1.3
   7,8-Dihydrofolate + H+ + NADPH ⇌ NADP+ + 5,6,7,8-Tetrahydrofolate  (cytosol)
   Genes: 1224923.3.1322_12.peg

7. TetrahydrofolateL-glutamate gamma-ligase (ADP-forming), EC 6.3.2.17
   ATP + L-glutamate + 5,6,7,8-Tetrahydrofolate → ADP + H+ + phosphate + Tetrahydrofolyl-[Glu](2)  (cytosol)
   Genes: 1224923.3.1566_11_19.peg

8. Formate-Tetrahydrofolate Ligase, EC 6.3.2.17
   ATP + Formate + 5,6,7,8-Tetrahydrofolate → 10-Formyltetrahydrofolate + ADP + phosphate  (cytosol)
   Genes: B956_RS15960

9. Folylpolyglutamate Synthetase (10Fthf), EC 6.3.2.17
   10-Formyltetrahydrofolate + ATP + 4 L-glutamate → 10-formyltetrahydrofolate-[Glu](5) + ADP + 3 H2O + H+ + phosphate  (cytosol)
   Genes: B956_RS15620 and B956_RS15620

10. Methenyltetrahydrofolate Cyclohydrolase, EC 3.5.4.9
   H2O + 5,10-Methenyltetrahydrofolate ⇌ 10-Formyltetrahydrofolate + H+  (cytosol)
   Genes: B956_RS15960 or (B956_RS12570 and B956_RS12570)

11. dihydropteroate synthase, EC 2.5.1.15
   2-Amino-4-hydroxy-6-hydroxymethyl-7,8-dihydropteridine diphosphate + 4-Aminobenzoate → Dihydropteroate + Diphosphate  (cytosol)
   Genes: 1224923.3.385.peg

12. alkaline phosphatase (Dihydroneopterin), EC 3.1.3.1
   7,8-dihydroneopterin 3-triphosphate(4-) + 3 H2O → Dihydroneopterin + 2 H+ + 3 phosphate  (cytosol)
   Genes: B956_RS06920

13. dihydroneopterin aldolase, EC 4.1.2.25
   Dihydroneopterin → 2-Amino-4-hydroxy-6-hydroxymethyl-7,8-dihydropteridine + glycolaldehyde  (cytosol)
   Genes: 1224923.3.386_7.peg

14. 2-amino-4-hydroxy-6-hydroxymethyldihydropteridine diphosphokinase, EC 2.7.6.3
   2-Amino-4-hydroxy-6-hydroxymethyl-7,8-dihydropteridine + ATP → 2-Amino-4-hydroxy-6-hydroxymethyl-7,8-dihydropteridine diphosphate + AMP + H+  (cytosol)
   Genes: 1224923.3.387.peg

15. Meso-diaminopimelate D-dehydrogenase, EC 1.4.1.16
   meso-2,6-Diaminoheptanedioate + H2O + NADP+ ⇌ H+ + L-2-Amino-6-oxopimelate + NADPH + Ammonium  (cytosol)
   Genes: 1224923.3.1297.peg

16. Dihydroneopterin triphosphate pyrophosphatase, EC 3.6.1.-
   7,8-dihydroneopterin 3-triphosphate(4-) + H2O → Dihydroneopterin monophosphate + H+ + Diphosphate  (cytosol)

17. Dihydroneopterin monophosphate dephosphorylase, EC 3.6.1.-
   Dihydroneopterin monophosphate + H2O → Dihydroneopterin + phosphate  (cytosol)

18. 5-Formethyltetrahydrofolate Cyclo-Ligase, EC 6.3.3.2
   5-formyltetrahydrofolate(2-) + ATP → ADP + 5,10-Methenyltetrahydrofolate + phosphate  (cytosol)
   Genes: B956_RS15050

19. Methylenetetrahydrofolate Dehydrogenase (NADP), EC 1.5.1.5
   5,10-Methylenetetrahydrofolate + NADP+ ⇌ 5,10-Methenyltetrahydrofolate + NADPH  (cytosol)
   Genes: B956_RS12570 and B956_RS12570

20. methylenetetrahydrofolate reductase NADPH2, EC 1.5.1.20
   5-Methyltetrahydrofolate + NADP+ ⇌ 2 H+ + 5,10-Methylenetetrahydrofolate + NADPH  (cytosol)
   Genes: B956_RS09085

21. GTP 7, 8-8, 9-Dihydrolase, EC 3.5.4.16
   GTP + H2O → Formamidopyrimidine nucleoside triphosphate  (cytosol)
   Genes: B956_RS10075

22. Formamidopyrimidine Nucleoside Triphosphate 7, 8-8, 9-Dihydrolase, EC 3.5.4.16
   Formamidopyrimidine nucleoside triphosphate + H2O → 2,5-Diaminopyrimidine nucleoside triphosphate + Formate + H+  (cytosol)
   Genes: B956_RS10075

23. GTP 7, 8-8, 9-Dihydrolase, EC 3.5.4.16
   2,5-Diaminopyrimidine nucleoside triphosphate → 2,5-Diamino-6-(5-triphosphoryl-3,4-trihydroxy-2-oxopentyl)- amino-4-oxopyrimidine  (cytosol)
   Genes: B956_RS10075

24. 2-Amino-4-Hydroxy-6- (Erythro-1, 2, 3-Trihydroxypropyl) Dihydropteridine Triphosphate 7, 8-8, 9-Dihydrolase, EC 3.5.4.16
   7,8-dihydroneopterin 3-triphosphate(4-) + H2O → 2,5-Diamino-6-(5-triphosphoryl-3,4-trihydroxy-2-oxopentyl)- amino-4-oxopyrimidine  (cytosol)
   Genes: B956_RS10075